his_ana (SBRG/MetPath): genome-scale metabolic model of Escherichia coli str. K-12 substr. MG1655
File his_ana.mat in the GitHub repository SBRG/MetPath.

The model has 2581 reactions, 1805 metabolites and 1366 genes. Metabolites by compartment: cytosol 1039, periplasm 442, extracellular space 324.

Subsystems (reactions, genes):
- Transport, Inner Membrane: 332, 248
- Exchange and demand reactions: 323, 0
- Transport, Outer Membrane Porin: 270, 7
- Glycerophospholipid Metabolism: 246, 24
- Cofactor and Prosthetic Group Biosynthesis: 219, 179
- Alternate Carbon Metabolism: 195, 178
- Nucleotide Salvage Pathway: 140, 78
- Cell Envelope Biosynthesis: 134, 53
- Inorganic Ion Transport and Metabolism: 112, 82
- Lipopolysaccharide Biosynthesis / Recycling: 71, 56
- Oxidative Phosphorylation: 52, 99
- Transport, Outer Membrane: 46, 24
- Membrane Lipid Metabolism: 41, 15
- Arginine and Proline Metabolism: 40, 41
- Murein Recycling: 38, 29
- Unassigned: 27, 34
- Purine and Pyrimidine Biosynthesis: 25, 22
- Tyrosine, Tryptophan, and Phenylalanine Metabolism: 23, 24
- tRNA Charging: 22, 24
- Glycolysis/Gluconeogenesis: 22, 33
- Threonine and Lysine Metabolism: 19, 20
- Valine, Leucine, and Isoleucine Metabolism: 16, 15
- Methionine Metabolism: 15, 15
- Murein Biosynthesis: 15, 10
- Citric Acid Cycle: 14, 22
- Glycine and Serine Metabolism: 14, 15
- Nitrogen Metabolism: 13, 16
- Cysteine Metabolism: 13, 25
- Pentose Phosphate Pathway: 12, 15
- Pyruvate Metabolism: 10, 39
- Histidine Metabolism: 10, 9
- Methylglyoxal Metabolism: 9, 8
- Alanine and Aspartate Metabolism: 9, 12
- Folate Metabolism: 9, 10
- Anaplerotic Reactions: 8, 10
- Intracellular demand: 6, 0
- Glutamate Metabolism: 6, 11
- Glyoxylate Metabolism: 4, 4
- Extracellular exchange: 1, 0